One subsystem of Path2Models BMID000000141438, a genome-scale metabolic model of Rickettsia heilongjiangensis (strain ATCC VR-1524 / 054): 25 reactions and 49 genes.
The model assigns no subsystems; reactions are grouped by the KEGG pathway of their KEGG reaction, so a group may be only a fragment of its pathway. Arrows are two-way because the pipeline did not curate directions.

- (6S)-5,6,7,8-tetrahydrofolate + N-formylmethionyl-tRNA(fMet) <=> 10-formyltetrahydrofolate(2-) + Met-tRNA(Met) in the intracellular. 10-Formyltetrahydrofolate:L-methionyl-tRNA N-formyltransferase (EC 2.1.2.9), encoded by Rh054_01595. KEGG R03940.
- H(+) + diphosphate(3-) + AMP + Met-tRNA(Met) <=> ATP + L-methionine zwitterion + tRNA(Met) in the intracellular. L-Methionine:tRNAMet ligase (AMP-forming) (EC 6.1.1.10), encoded by Rh054_05810 or MetaCyc_GI4V_1045_MONOMER. KEGG R03659.
- H(+) + ATP + L-cysteine zwitterion + tRNA(Cys) <=> diphosphate(3-) + AMP + L-cysteinyl-tRNA(Cys) in the intracellular. L-Cysteine:tRNA(Cys) ligase (AMP-forming) (EC 6.1.1.16), encoded by Rh054_00680 or MetaCyc_GI4V_123_MONOMER. KEGG R03650.
- ATP + L-glutamate + tRNA(Glu) <=> diphosphate(3-) + AMP + L-glutamyl-tRNA(Glu) in the intracellular. L-glutamate:tRNA(Glu) ligase (AMP-forming) (EC 6.1.1.17, 6.1.1.24), encoded by Rh054_02570 or Rh054_05295 or MetaCyc_GI4V_464_MONOMER or MetaCyc_GI4V_957_MONOMER. KEGG R05578.
- H2O + ATP + L-glutamine zwitterion + L-glutamyl-tRNA(Glu) <=> 2 H(+) + ADP + L-glutamate + Gln-tRNA(Gln) + phosphate in the intracellular. Glu-tRNA(Gln):L-glutamine amido-ligase(ADP-forming) (EC 6.3.5.7), encoded by Rh054_01125 or Rh054_01130 or Rh054_01135 or MetaCyc_GI4V_204_MONOMER or MetaCyc_GI4V_205_MONOMER or MetaCyc_GI4V_206_MONOMER. KEGG R03905.
- H(+) + diphosphate(3-) + AMP + Gln-tRNA(Gln) <=> ATP + L-glutamine zwitterion + tRNA(Gln) in the intracellular. L-Glutamine:tRNA(Gln) ligase (AMP-forming) (EC 6.1.1.18), no gene assigned. KEGG R03652.
- H2O + ATP + L-glutamine zwitterion + L-aspartyl-tRNA(Asn) <=> 2 H(+) + ADP + L-glutamate + Asn-tRNA(Asn) + phosphate in the intracellular. Asp-tRNA(Asn):L-glutamine amido-ligase (ADP-forming) (EC 6.3.5.6), encoded by Rh054_01125 or Rh054_01130 or Rh054_01135. KEGG R04212.
- H(+) + diphosphate(3-) + AMP + Asn-tRNA(Asn) <=> L-asparagine zwitterion + ATP + tRNA(Asn) in the intracellular. L-Asparagine:tRNA(Asn) ligase (AMP-forming) (EC 6.1.1.22), no gene assigned. KEGG R03648.
- H(+) + ATP + tRNA(Gln) + L-glutamate <=> diphosphate(3-) + AMP + L-glutamyl-tRNA(Glu) in the intracellular. L-Glutamate:tRNA(Gln) ligase (AMP-forming) (EC 6.1.1.24), encoded by MetaCyc_GI4V_957_MONOMER. KEGG R03651.
- H(+) + diphosphate(3-) + AMP + L-isoleucyl-tRNA(Ile) <=> L-isoleucine zwitterion + ATP + tRNA(Ile) in the intracellular. L-Isoleucine:tRNA(Ile) ligase (AMP-forming) (EC 6.1.1.5), encoded by Rh054_05235 or MetaCyc_GI4V_945_MONOMER. KEGG R03656.
- H(+) + diphosphate(3-) + AMP + L-histidyl-tRNA(His) <=> L-histidine zwitterion + ATP + tRNA(His) in the intracellular. L-Histidine:tRNA(His) ligase (AMP-forming) (EC 6.1.1.21), encoded by Rh054_02355 or MetaCyc_GI4V_432_MONOMER. KEGG R03655.
- H(+) + diphosphate(3-) + AMP + L-phenylalanyl-tRNA(Phe) <=> ATP + tRNA(Phe) + L-phenylalanine in the intracellular. L-Phenylalanine:tRNA(Ala) ligase (AMP-forming) (EC 6.1.1.20), encoded by Rh054_03280 or Rh054_03285 or MetaCyc_GI4V_600_MONOMER or MetaCyc_GI4V_601_MONOMER. KEGG R03660.
- 2 H(+) + diphosphate(3-) + AMP + Arg-tRNA(Arg) <=> ATP + L-argininium(1+) + tRNA(Arg) in the intracellular. L-Arginine:tRNA(Arg) ligase (AMP-forming) (EC 6.1.1.19), encoded by Rh054_00595 or MetaCyc_GI4V_105_MONOMER. KEGG R03646.
- H(+) + diphosphate(3-) + AMP + glycyl-tRNA(Gly) <=> glycine + ATP + tRNA(Gly) in the intracellular. glycine:tRNA(Gly) ligase (AMP-forming) (EC 6.1.1.14), encoded by Rh054_07150 or Rh054_07155 or MetaCyc_GI4V_1279_MONOMER or MetaCyc_GI4V_1280_MONOMER. KEGG R03654.
- ATP + L-aspartate(1-) + tRNA(Asp) <=> diphosphate(3-) + AMP + L-aspartyl-tRNA(Asn) in the intracellular. L-Aspartate:tRNA(Asp) ligase (AMP-forming) (EC 6.1.1.12, 6.1.1.23), encoded by Rh054_01095 or MetaCyc_GI4V_198_MONOMER. KEGG R05577.
- H(+) + diphosphate(3-) + AMP + L-seryl-tRNA(Ser) <=> ATP + L-serine + tRNA(Ser) in the intracellular. L-Serine:tRNA(Ser) ligase (AMP-forming) (EC 6.1.1.11), encoded by Rh054_06630 or MetaCyc_GI4V_1184_MONOMER. KEGG R03662.
- H(+) + ATP + L-serine + tRNA(Sec) <=> diphosphate(3-) + AMP + L-seryl-tRNA(Sec) in the intracellular. L-serine:tRNASec ligase (AMP-forming) (EC 6.1.1.11), encoded by Rh054_06630 or MetaCyc_GI4V_1184_MONOMER. KEGG R08218.
- H(+) + diphosphate(3-) + AMP + L-valyl-tRNA(Val) <=> L-valine zwitterion + ATP + tRNA(Val) in the intracellular. L-Valine:tRNAVal ligase (AMP-forming) (EC 6.1.1.9), encoded by Rh054_05840 or MetaCyc_GI4V_1049_MONOMER. KEGG R03665.
- H(+) + diphosphate(3-) + AMP + Ala-tRNA(Ala) <=> ATP + L-alanine zwitterion + tRNA(Ala) in the intracellular. L-Alanine:tRNA(Ala) ligase (AMP-forming) (EC 6.1.1.7), encoded by Rh054_07195 or MetaCyc_GI4V_1288_MONOMER. KEGG R03038.
- H(+) + ATP + L-lysinium(1+) + MNXM95609 <=> diphosphate(3-) + AMP + L-lysyl-tRNA(Lys) in the intracellular. L-Lysine:tRNALys ligase (AMP-forming) (EC 6.1.1.6), encoded by Rh054_02895 or MetaCyc_GI4V_523_MONOMER. KEGG R03658.
- H(+) + diphosphate(3-) + AMP + Leu-tRNA(Leu) <=> L-leucine zwitterion + ATP + tRNA(Leu) in the intracellular. L-Leucine:tRNA(Leu) ligase (AMP-forming) (EC 6.1.1.4), encoded by Rh054_03305 or MetaCyc_GI4V_605_MONOMER. KEGG R03657.
- H(+) + diphosphate(3-) + AMP + L-threonyl-tRNA(Thr) <=> L-threonine zwitterion + ATP + tRNA(Thr) in the intracellular. L-Threonine:tRNA(Thr) ligase (AMP-forming) (EC 6.1.1.3), encoded by Rh054_01685 or MetaCyc_GI4V_309_MONOMER. KEGG R03663.
- H(+) + diphosphate(3-) + AMP + L-tryptophyl-tRNA(Trp) <=> ATP + tRNA(Trp) + L-tryptophan zwitterion in the intracellular. L-Tryptophan -tRNA(Trp) ligase (AMP-forming) (EC 6.1.1.2), encoded by Rh054_04180 or MetaCyc_GI4V_753_MONOMER. KEGG R03664.
- H(+) + diphosphate(3-) + AMP + L-tyrosyl-tRNA(Tyr) <=> ATP + L-tyrosine zwitterion + tRNA(Tyr) in the intracellular. L-Tyrosine:tRNA(Tyr) ligase (AMP-forming) (EC 6.1.1.1), encoded by Rh054_04500 or MetaCyc_GI4V_811_MONOMER. KEGG R02918.
- H(+) + diphosphate(3-) + AMP + L-prolyl-tRNA(Pro) <=> L-proline + ATP + tRNA(Pro) in the intracellular. L-proline:tRNA(Pro) ligase (AMP-forming) (EC 6.1.1.15), encoded by Rh054_03010 or MetaCyc_GI4V_548_MONOMER. KEGG R03661.

Genes: Rh054_01595, Rh054_02570, Rh054_05295, MetaCyc_GI4V_464_MONOMER, MetaCyc_GI4V_957_MONOMER, Rh054_05235, MetaCyc_GI4V_945_MONOMER, Rh054_02355, MetaCyc_GI4V_432_MONOMER, Rh054_03280, Rh054_03285, MetaCyc_GI4V_600_MONOMER, MetaCyc_GI4V_601_MONOMER, Rh054_00595, MetaCyc_GI4V_105_MONOMER, Rh054_00680, MetaCyc_GI4V_123_MONOMER, Rh054_07150, Rh054_07155, MetaCyc_GI4V_1279_MONOMER, MetaCyc_GI4V_1280_MONOMER, Rh054_01095, MetaCyc_GI4V_198_MONOMER, Rh054_06630, MetaCyc_GI4V_1184_MONOMER, Rh054_05810, MetaCyc_GI4V_1045_MONOMER, Rh054_05840, MetaCyc_GI4V_1049_MONOMER, Rh054_07195, MetaCyc_GI4V_1288_MONOMER, Rh054_02895, MetaCyc_GI4V_523_MONOMER, Rh054_03305, MetaCyc_GI4V_605_MONOMER, Rh054_01685, MetaCyc_GI4V_309_MONOMER, Rh054_04180, MetaCyc_GI4V_753_MONOMER, Rh054_04500, MetaCyc_GI4V_811_MONOMER, Rh054_03010, MetaCyc_GI4V_548_MONOMER, Rh054_01125, Rh054_01130, Rh054_01135, MetaCyc_GI4V_204_MONOMER, MetaCyc_GI4V_205_MONOMER, MetaCyc_GI4V_206_MONOMER

Subsystem: Aminoacyl-tRNA biosynthesis